Path2Models BMID000000142755: Tetracycline biosynthesis
Organism: Mannheimia haemolytica USDA-ARS-USMARC-183
1 reaction and 4 genes.
The model assigns no subsystems; reactions are grouped by the KEGG pathway of their KEGG reaction, so a group may be only a fragment of its pathway. Arrows are two-way because the pipeline did not curate directions.

reaction | equation | compartment | EC | gene rule | PMID
MNXR358_i: Acetyl-CoA:carbon-dioxide ligase (ADP-forming) | H(+) + malonyl-CoA(5-) + ADP + phosphate ⇌ acetyl-CoA(4-) + ATP + bicarbonate | intracellular | 6.4.1.2 | D650_11590 or D650_1900 or D650_25510 or D650_25520 | -

Genes: D650_11590, D650_1900, D650_25510, D650_25520